A KEGG organism pathway
Organism: Rhodococcoides fascians PBTS 2 (Prokaryotes > Bacteria > Actinomycetota > Rhodococcoides)
Genes are placed on KEGG's reference pathway by orthology. The organism may not use every step.

[Reaction sequence 1]
1) L-Glutamate => 4-Aminobutanoate. L-Glutamate <=> 4-Aminobutanoate + CO2 (R00261, EC 4.1.1.15). Catalysed by glutamate decarboxylase: gadA (A3Q41_01569).
2) 4-Aminobutanoate <=> Succinate semialdehyde. 4-Aminobutanoate + 2-Oxoglutarate <=> Succinate semialdehyde + L-Glutamate (R01648, EC 2.6.1.19). Catalysed by 4-aminobutyrate aminotransferase: davT (A3Q41_04493); 4-aminobutyrate aminotransferase / (S)-3-amino-2-methylpropionate transaminase / 5-aminovalerate transaminase: gabT_2 (A3Q41_03076).
3) Succinate semialdehyde => Succinate. Succinate semialdehyde + NAD+ + H2O <=> Succinate + NADH + H+ (R00713, EC 1.2.1.16). Catalysed by succinate-semialdehyde dehydrogenase / glutarate-semialdehyde dehydrogenase: gabD2 (A3Q41_01413), sad_1 (A3Q41_02739), sad_2 (A3Q41_02969), sad_3 (A3Q41_03077), sad_4 (A3Q41_04491), aldh (A3Q41_04870). Alternatively: Succinate semialdehyde + NADP+ + H2O <=> Succinate + NADPH + H+ (R00714, EC 1.2.1.16, 1.2.1.79). Catalysed by succinate-semialdehyde dehydrogenase / glutarate-semialdehyde dehydrogenase: gabD2, sad_1, sad_2, sad_3, sad_4, aldh.

[Further reactions]
  L-Glutamate <=> Ammonia + 2-Oxoglutarate. L-Glutamate + NAD+ + H2O <=> 2-Oxoglutarate + Ammonia + NADH + H+ (R00243, EC 1.4.1.2). Catalysed by glutamate dehydrogenase: gdh (A3Q41_04551).
  L-Glutamate <=> Ammonia + 2-Oxoglutarate. L-Glutamate + NADP+ + H2O <=> 2-Oxoglutarate + Ammonia + NADPH + H+ (R00248, EC 1.4.1.13). Catalysed by glutamate synthase (NADPH) large chain: gltB_1 (A3Q41_01515), gltB_2 (A3Q41_04217); glutamate synthase (NADPH) small chain: gltD_1 (A3Q41_01514), gltD_2 (A3Q41_04216).
  L-Glutamine + 2-Oxoglutarate => L-Glutamate. 2 L-Glutamate + NADP+ <=> L-Glutamine + 2-Oxoglutarate + NADPH + H+ (R00114, EC 1.4.1.13). Catalysed by glutamate synthase (NADPH) large chain: gltB_1, gltB_2; glutamate synthase (NADPH) small chain: gltD_1, gltD_2.
  L-Glutamate => L-Glutamine. ATP + L-Glutamate + Ammonia <=> ADP + Orthophosphate + L-Glutamine (R00253, EC 6.3.1.2). Catalysed by glutamine synthetase: glnA_1 (A3Q41_02468), gms (A3Q41_03175), glnA_2 (A3Q41_04366), glnA_3 (A3Q41_04372).
  L-Glutamine => Ammonia + L-Glutamate. L-Glutamine + H2O <=> L-Glutamate + Ammonia (R00256, EC 3.5.1.2, 6.3.5.5). Catalysed by glutaminase: glsA2 (A3Q41_03039), glsA1 (A3Q41_03811); carbamoyl-phosphate synthase large subunit: carB (A3Q41_03894); carbamoyl-phosphate synthase small subunit: carA (A3Q41_03893); phosphoribosylformylglycinamidine synthase subunit PurQ / glutaminase: purQ (A3Q41_02553).
  L-Glutamine => Carbamoyl phosphate. 2 ATP + L-Glutamine + HCO3- + H2O <=> 2 ADP + Orthophosphate + L-Glutamate + Carbamoyl phosphate (R00575, EC 6.3.5.5). Catalysed by carbamoyl-phosphate synthase large subunit: carB; carbamoyl-phosphate synthase small subunit: carA.
  L-Glutamine => D-Glucosamine 6-phosphate. L-Glutamine + D-Fructose 6-phosphate <=> L-Glutamate + D-Glucosamine 6-phosphate (R00768, EC 2.6.1.16). Catalysed by glutamine---fructose-6-phosphate transaminase (isomerizing): glmS (A3Q41_03212).
  L-Glutamine => 5-Phosphoribosylamine. 5-Phosphoribosylamine + Diphosphate + L-Glutamate <=> L-Glutamine + 5-Phospho-alpha-D-ribose 1-diphosphate + H2O (R01072, EC 2.4.2.14). Catalysed by amidophosphoribosyltransferase: purF (A3Q41_02563).
  (S)-1-Pyrroline-5-carboxylate <=> L-Glutamate. (S)-1-Pyrroline-5-carboxylate + NAD+ + 2 H2O <=> L-Glutamate + NADH + H+ (R00707, EC 1.2.1.88). Catalysed by 1-pyrroline-5-carboxylate dehydrogenase: rocA1 (A3Q41_02489).
  (S)-1-Pyrroline-5-carboxylate <=> L-Glutamate. (S)-1-Pyrroline-5-carboxylate + NADP+ + 2 H2O <=> L-Glutamate + NADPH + H+ (R00708, EC 1.2.1.88). Catalysed by 1-pyrroline-5-carboxylate dehydrogenase: rocA1.
  L-Alanine <=> Pyruvate. L-Alanine + 2-Oxoglutarate <=> Pyruvate + L-Glutamate (R00258, EC 2.6.1.2). Catalysed by alanine-synthesizing transaminase: aspC_1 (A3Q41_01654), aspC_2 (A3Q41_02291).
  Pyruvate => L-Alanine. L-Alanine + NAD+ + H2O <=> Pyruvate + Ammonia + NADH + H+ (R00396, EC 1.4.1.1). Catalysed by alanine dehydrogenase: ald (A3Q41_02289).
  L-Aspartate => Oxaloacetate. L-Aspartate + H2O + Oxygen <=> Oxaloacetate + Ammonia + Hydrogen peroxide (R00357, EC 1.4.3.16). Catalysed by L-aspartate oxidase: nadB (A3Q41_04247).
  L-Asparagine => L-Aspartate. L-Asparagine + H2O <=> L-Aspartate + Ammonia (R00485, EC 3.5.1.1). Catalysed by L-asparaginase: ansA (A3Q41_00652).
  L-Aspartate => Fumarate. L-Aspartate <=> Fumarate + Ammonia (R00490, EC 4.3.1.1). Catalysed by aspartate ammonia-lyase: aspA (A3Q41_00654).
  L-Aspartate <=> L-Asparagine. ATP + L-Aspartate + L-Glutamine + H2O <=> AMP + Diphosphate + L-Asparagine + L-Glutamate (R00578, EC 6.3.5.4). Catalysed by asparagine synthase (glutamine-hydrolysing): asnB (A3Q41_04348).
  L-Aspartate => N6-(1,2-Dicarboxyethyl)-AMP. GTP + IMP + L-Aspartate <=> GDP + Orthophosphate + N6-(1,2-Dicarboxyethyl)-AMP (R01135, EC 6.3.4.4). Catalysed by adenylosuccinate synthase: purA (A3Q41_00776).
  N6-(1,2-Dicarboxyethyl)-AMP => Fumarate. N6-(1,2-Dicarboxyethyl)-AMP <=> Fumarate + AMP (R01083, EC 4.3.2.2). Catalysed by adenylosuccinate lyase: purB (A3Q41_02518).
  L-Aspartate => N-Carbamoyl-L-aspartate. Carbamoyl phosphate + L-Aspartate <=> Orthophosphate + N-Carbamoyl-L-aspartate (R01397, EC 2.1.3.2). Catalysed by aspartate carbamoyltransferase catalytic subunit: pyrB (A3Q41_03890).
  L-Aspartate => N-(L-Arginino)succinate. ATP + L-Citrulline + L-Aspartate <=> AMP + Diphosphate + N-(L-Arginino)succinate (R01954, EC 6.3.4.5). Catalysed by argininosuccinate synthase: argG_1 (A3Q41_00656), argG_2 (A3Q41_04166).
  N-(L-Arginino)succinate => Fumarate. N-(L-Arginino)succinate <=> Fumarate + L-Arginine (R01086, EC 4.3.2.1). Catalysed by argininosuccinate lyase: argH (A3Q41_04165).

[Compounds on the reference map, across all species]
Ammonia; Pyruvate; L-Glutamate; 2-Oxoglutarate; Oxaloacetate; L-Alanine; Succinate; L-Aspartate; L-Glutamine; Fumarate; L-Asparagine; Citrate; Carbamoyl phosphate; Succinate semialdehyde; 4-Aminobutanoate; D-Glucosamine 6-phosphate; D-Aspartate; N-Carbamoyl-L-aspartate; 2-Oxoglutaramate; N-Acetyl-L-aspartate; 2-Oxosuccinamate; 5-Phosphoribosylamine; N-(L-Arginino)succinate; N6-(1,2-Dicarboxyethyl)-AMP; (S)-1-Pyrroline-5-carboxylate; N-Acetylaspartylglutamate; beta-Citryl-L-glutamate; N-Acetylaspartylglutamylglutamate

The pathway described above: Alanine, aspartate and glutamate metabolism - Rhodococcoides fascians PBTS 2
KEGG pathway rhs00250
Class: Metabolism > Amino acid metabolism

[Modules complete in this genome]
  GABA (gamma-Aminobutyrate) shunt (M00027)

[Related pathways]
  Glycolysis / Gluconeogenesis; Citrate cycle (TCA cycle); Arginine biosynthesis; Purine metabolism; Pyrimidine metabolism; Glycine, serine and threonine metabolism; Monobactam biosynthesis; Lysine biosynthesis; Arginine and proline metabolism; Histidine metabolism; beta-Alanine metabolism; Cyanoamino acid metabolism; D-Amino acid metabolism; Glutathione metabolism; Amino sugar and nucleotide sugar metabolism; Pyruvate metabolism; Glyoxylate and dicarboxylate metabolism; Butanoate metabolism; C5-Branched dibasic acid metabolism; Nicotinate and nicotinamide metabolism; Pantothenate and CoA biosynthesis; Porphyrin metabolism; Nitrogen metabolism
